Pathway: Bacterial chemotaxis - Bordetella genomosp. 13
KEGG pathway bgm02030
Organism: Bordetella genomosp. 13 (Prokaryotes > Bacteria > Betaproteobacteria > Bordetella)
The steps and any description are KEGG's general ones. This genome's genes are matched to them by orthology.
Only part of this genome's gene assignments is listed here.
Class: Cellular Processes > Cell motility

Chemotaxis is the process by which cells sense chemical gradients in their environment and then move towards more favorable conditions. In chemotaxis, events at the receptors control autophosphorylation of the CheA histidine kinase, and the phosphohistidine is the substrate for the response regulator CheY, which catalyzes the transfer of the phosphoryl group to a conserved aspartate. The resulting CheY-P can interact with the switch mechanism in the motor. This interaction causes a change in behavior, such as in direction or speed of rotation of flagella.

Interactions and regulation (reference wiring, genes placed by orthology):
  CAL15_08005 [cheA]/CAL15_20425 [cheA] activates CAL15_07985 [cheB]/CAL15_20455 [cheB] by phosphorylation.
  CAL15_07985 [cheB]/CAL15_20455 [cheB] activates and inhibits CAL15_05635 [mcp] group (CAL15_05635 [mcp], CAL15_06190 [mcp], CAL15_20430 [mcp], CAL15_07865 [tsr], CAL15_17600 [tsr]) and CAL15_20680 [aer] by demethylation.
  CAL15_20680 [aer] activates CAL15_08005 [cheA]/CAL15_20425 [cheA].
  CAL15_05635 [mcp] group activates CAL15_08005 [cheA]/CAL15_20425 [cheA].
  CAL15_20445 [cheR] activates and inhibits CAL15_05635 [mcp] group and CAL15_20680 [aer] by methylation.
  Serine activates CAL15_07865 [tsr]/CAL15_17600 [tsr].
  CAL15_07865 [tsr]/CAL15_17600 [tsr] activates CAL15_08005 [cheA]/CAL15_20425 [cheA].

Genes:
  CAL15_20445: SAM-dependent methyltransferase [K00575; EC 2.1.1.80]
  CAL15_08020: flagellar motor stator protein MotA [K02556]
  CAL15_08735: chemotaxis protein MotA [K02556]
  motB (CAL15_08015): flagellar motor protein MotB [K02557]
  CAL15_08740: hypothetical protein [K02557]
  CAL15_05635: histidine kinase [K03406]
  CAL15_06190: chemotaxis protein [K03406]
  CAL15_20430: methyl-accepting chemotaxis protein [K03406]
  CAL15_08005: chemotaxis protein CheA [K03407; EC 2.7.13.3]
  CAL15_20425: chemotaxis protein CheA [K03407; EC 2.7.13.3]
  CAL15_07985: chemotaxis response regulator protein-glutamate methylesterase [K03412; EC 3.1.1.61, 3.5.1.44]
  CAL15_20455: chemotaxis response regulator protein-glutamate methylesterase [K03412; EC 3.1.1.61, 3.5.1.44]
  CAL15_20680: chemotaxis protein [K03776]
  CAL15_07865: methyl-accepting chemotaxis protein [K05874]
  CAL15_17600: chemotaxis protein [K05874]
